AGORA 1.03 Lactobacillus oris F0423: Pyruvate metabolism
Organism: Lactobacillus oris F0423
13 reactions and 24 genes.

1. alcohol dehydrogenase (glycerol) (ALCD19), EC 1.1.1.21, 1.1.1.72
   D-Glyceraldehyde + H+ + NADH ⇌ Glycerol + NAD+  (cytosol)
   Genes: g.28499.CDS.1555 or g.28499.CDS.894 or g.28499.CDS.1981 or g.28499.CDS.333 or g.28499.CDS.13 or g.28499.CDS.1745 or g.28499.CDS.1566

2. D-Lactate dehydrogenase irreversible (D_LACD)
   2 Ferricytochrome c + (R)-lactate → 2 Ferrocytochrome C + 2 H+ + pyruvate  (cytosol)
   Genes: g.28499.CDS.961 or g.28499.CDS.1380 or g.28499.CDS.959

3. D-Lactate Dehydrogenase (LDH_D), EC 1.1.1.28
   (R)-lactate + NAD+ ⇌ H+ + NADH + pyruvate  (cytosol)
   Genes: (g.28499.CDS.1380 or g.28499.CDS.959 or g.28499.CDS.961) or (g.28499.CDS.959 or g.28499.CDS.1380 or g.28499.CDS.961)

4. S lactate acetaldehyde lyase formate forming, irreversible (LACLi)
   (S)-lactate → acetaldehyde + Formate  (cytosol)
   Genes: g.28499.CDS.706 or g.28499.CDS.873

5. acetaldehyde dehydrogenase (acetylating) (ACALD), EC 1.2.1.10
   acetaldehyde + CoA + NAD+ ⇌ Acetyl-CoA + H+ + NADH  (cytosol)
   Genes: g.28499.CDS.1745

6. Acetyl-CoA:carbon-dioxide ligase (ADP-forming) (ACCOACL)
   Acetyl-CoA + Carboxybiotin-carboxyl-carrier protein → Holocarboxylase (biotin covalent bound to Lys residue of apoC) + Malonyl-CoA  (cytosol)
   Genes: g.28499.CDS.1111 and g.28499.CDS.1291

7. phosphotransacetylase (PTAr), EC 2.3.1.8
   Acetyl-CoA + phosphate ⇌ Acetyl phosphate + CoA  (cytosol)
   Genes: g.28499.CDS.1385

8. acetate kinase (ACKr), EC 2.7.2.1, 2.7.2.15
   acetate + ATP ⇌ Acetyl phosphate + ADP  (cytosol)
   Genes: g.28499.CDS.130

9. acylphosphatase (2) (ACYP_2), EC 3.6.1.7
   Acetyl phosphate + H2O → acetate + H+ + phosphate  (cytosol)
   Genes: g.28499.CDS.1692

10. D-lactate dehydrogenase (LDH_D2)
   (R)-lactate + Ubiquinone-8 → pyruvate + Ubiquinol-8  (cytosol)
   Genes: g.28499.CDS.1380 or g.28499.CDS.959 or g.28499.CDS.961

11. L-Lactate dehydrogenase, irreversible (L_LACD)
   2 Ferricytochrome c + (S)-lactate → 2 Ferrocytochrome C + 2 H+ + pyruvate  (cytosol)
   Genes: g.28499.CDS.1413 or g.28499.CDS.1020 or g.28499.CDS.1737 or g.28499.CDS.415 or g.28499.CDS.1673 or g.28499.CDS.193 or g.28499.CDS.822

12. L-Lactate dehydrogenase (ubiquinone) (L_LACD2), EC 1.1.2.3
   (S)-lactate + Ubiquinone-8 → pyruvate + Ubiquinol-8  (cytosol)
   Genes: g.28499.CDS.1673 or g.28499.CDS.193 or g.28499.CDS.822 or g.28499.CDS.1020 or g.28499.CDS.1413 or g.28499.CDS.1737 or g.28499.CDS.415

13. L-Lactate dehydrogenase (menaquinone) (L_LACD3), EC 1.1.2.3
   (S)-lactate + Menaquinone 8 → Menaquinol 8 + pyruvate  (cytosol)
   Genes: g.28499.CDS.822 or g.28499.CDS.1673 or g.28499.CDS.193 or g.28499.CDS.415 or g.28499.CDS.1737 or g.28499.CDS.1020 or g.28499.CDS.1413

Genes: g.28499.CDS.1745, g.28499.CDS.1111, g.28499.CDS.1291, g.28499.CDS.130, g.28499.CDS.1692, g.28499.CDS.1555, g.28499.CDS.894, g.28499.CDS.1981, g.28499.CDS.333, g.28499.CDS.13, g.28499.CDS.1566, g.28499.CDS.961, g.28499.CDS.1380, g.28499.CDS.959, g.28499.CDS.706, g.28499.CDS.873, g.28499.CDS.1413, g.28499.CDS.1020, g.28499.CDS.1737, g.28499.CDS.415, g.28499.CDS.1673, g.28499.CDS.193, g.28499.CDS.822, g.28499.CDS.1385